Lactobacillus rhamnosus strain Lrh13 (Tjmoutinho/Lactobacillus): Ubiquinone and other terpenoid-quinone biosynthesis
Organism: Lacticaseibacillus rhamnosus
7 reactions and 6 genes.
The model file names no subsystems; reactions are grouped by the subsystem or pathway that their identifiers have in BiGG, VMH, KEGG or MetaCyc, so a group may be only a fragment of its pathway.

- 2-Oxoglutarate + L-Tyrosine <-> L-Glutamate + p-hydroxyphenylpyruvate in the cytosol. L-Tyrosine:2-oxoglutarate aminotransferase (EC 2.6.1.1, 2.6.1.5, 2.6.1.57), encoded by (47715_._168_._peg_._1826 or 47715_._168_._peg_._1910) or (47715_._168_._peg_._2815 or 47715_._168_._peg_._306) or (47715_._168_._peg_._2060 or 47715_._168_._peg_._2071).
- 4-Hydroxybenzoate + Farnesylfarnesylgeraniol -> PPi + H+ + 3-Octaprenyl-4-hydroxybenzoate in the cytosol. all-trans-octaprenyl-diphosphate:4-hydroxybenzoate 3-octaprenyltransferase (EC 2.5.1.-, 2.5.1.39), no gene assigned.
- H+ + 3-Octaprenyl-4-hydroxybenzoate -> CO2 + 2-Octaprenylphenol in the cytosol. 3-octaprenyl-4-hydroxybenzoate carboxy-lyase (EC 4.1.1.-), no gene assigned.
- S-Adenosyl-L-methionine + 2-Octaprenyl-6-hydroxyphenol -> S-Adenosyl-homocysteine + H+ + 2-Octaprenyl-6-methoxyphenol in the cytosol. S-adenosyl-L-methionine:3-(all-trans-octaprenyl)benzene-1,2-diol 2-O-methyltransferase (EC 2.1.1.222), no gene assigned.
- S-Adenosyl-L-methionine + 2-Octaprenyl-6-methoxy-1,4-benzoquinone -> S-Adenosyl-homocysteine + H+ + 2-Octaprenyl-3-methyl-6-methoxy-1,4-benzoquinone in the cytosol. rxn03397_c (EC 2.1.1.201), no gene assigned.
- NADPH + O2 + H+ + 2-Octaprenyl-3-methyl-6-methoxy-1,4-benzoquinone -> H2O + NADP + 2-Octaprenyl-3-methyl-5-hydroxy-6-methoxy-1,4-benzoquinone in the cytosol. 2-Octaprenyl-3-methyl-6-methoxy-1,4-benzoquinone ,NADPH2:oxygen oxidoreductase (EC 1.14.13.-), no gene assigned.
- S-Adenosyl-L-methionine + 2-Octaprenyl-3-methyl-5-hydroxy-6-methoxy-1,4-benzoquinone -> S-Adenosyl-homocysteine + H+ + Ubiquinone-8 in the cytosol. 3-demethylubiquinone-9 3-o-methyltransferase (EC 2.1.1.64), no gene assigned.